Folate biosynthesis in Gardnerella vaginalis JCP8522
Subsystem of 1261071.4 (emmamglass/Gardnerella_Pangenome), a genome-scale metabolic model of Gardnerella vaginalis JCP8522. It holds 11 reactions and 4 genes.
The model file names no subsystems; reactions are grouped by the subsystem or pathway that their identifiers have in BiGG, VMH, KEGG or MetaCyc, so a group may be only a fragment of its pathway.
Identifiers like rha:RHA1_ro06665 are KEGG genes, often of other species, which seem to stand in for this genome's matching genes.

reaction | equation | compartment | EC | gene rule | PMID
Aminodeoxychorismate Synthase | L-Glutamine + Chorismate ⇌ ADC + L-Glutamate | cytosol | 2.6.1.85 | rha:RHA1_ro06665 | -
Folylpolyglutamate synthase | ATP + L-Glutamate + Tetrahydrofolate ⇌ THF-L-glutamate + ADP + Phosphate + H+ | cytosol | 6.3.2.17 | gvg:HMPREF0421_21186 | -
Tetrahydrofolyl-[Glu](n):L-glutamate gamma-ligase (ADP-forming) | ATP + L-Glutamate ⇌ ADP + Phosphate + THF-L-glutamate | cytosol | 6.3.2.17 | gvg:HMPREF0421_21186 | -
7,8-dihydrofolate synthetase | Dihydropteroate + ATP + L-Glutamate → ADP + Phosphate + H+ + Dihydrofolate | cytosol | 6.3.2.12, 6.3.2.17 | gvg:HMPREF0421_21186 | -
Aminodeoxychorismate Lyase | ADC → Pyruvate + H+ + ABEE | cytosol | 4.1.3.38 | - | -
Dihydroneopterin Aldolase | Dihydroneopterin ⇌ Glycolaldehyde + 6-hydroxymethyl dihydropterin | cytosol | 4.1.2.25 | gvh:HMPREF9231_1112 | -
2-amino-4-hydroxy-6-hydroxymethyldihydropteridine diphosphokinase | 6-hydroxymethyl dihydropterin + ATP ⇌ 2-Amino-4-hydroxy-6-hydroxymethyl-7-8-dihydropteridinediphosphate + AMP + 2 H+ | cytosol | 2.7.6.3 | gvh:HMPREF9231_1112 | -
Gtp 8,9-Hydrolase | H2O + GTP → Formamidopyrimidine nucleoside triphosphate + H+ | cytosol | 3.5.4.16 | ful:C4N20_06915 | -
Formamidopyrimidine Nucleoside Triphosphate Amidohydrolase | H2O + Formamidopyrimidine nucleoside triphosphate ⇌ 2,5-Diaminopyrimidine nucleoside triphosphate + Formate + H+ | cytosol | 3.5.4.16 | ful:C4N20_06915 | -
2,5-Diaminopyrimidine Nucleoside Triphosphate Mutase | 2,5-Diaminopyrimidine nucleoside triphosphate ⇌ 2,5-Diamino-6-(5'-triphosphoryl-3',4'-trihydroxy-2'-oxopentyl)- amino-4-oxopyrimidine | cytosol | 3.5.4.16 | ful:C4N20_06915 | -
2-Amino-4-Hydroxy-6-(Erythro-1,2,3-Trihydroxypropyl) Dihydropteridine Triphosphate Hydrolase | 2,5-Diamino-6-(5'-triphosphoryl-3',4'-trihydroxy-2'-oxopentyl)- amino-4-oxopyrimidine → 7,8-Dihydroneopterin 3'-triphosphate + H2O | cytosol | 3.5.4.16 | ful:C4N20_06915 | -

Genes: rha:RHA1_ro06665, gvh:HMPREF9231_1112, gvg:HMPREF0421_21186, ful:C4N20_06915